PYRUVATE METABOLISM in an organism or community that the file does not name
Subsystem of reduced_model (LewisLabUCSD/iCHO3K), a genome-scale metabolic model of an organism or community that the file does not name. It holds 17 reactions and 27 genes.

- NAD(1-) + (S)-lactate <-> proton + NADH(2-) + pyruvate in the mitochondrion. L-lactate dehydrogenase (EC 1.1.1.27), encoded by 100689064.
- dUMP [mitochondrion] -> dUMP [cytosol]. Transport reaction, no gene assigned.
- NAD(1-) + (R)-propane-1,2-diol -> proton + NADH(2-) + (R)-lactaldehyde in the cytosol. alcohol dehydrogenase (D-1,2-propanediol) (EC 1.1.1.77), encoded by (100767633) or (100756617) or (100760081) or (100767061) or (100759210) or (100767929) or (100764101) or (100773005).
- NAD(1-) + (R)-lactaldehyde -> proton + NADH(2-) + methylglyoxal in the cytosol. alcohol dehydrogenase (D-lactaldehyde), encoded by (100767633) or (100756617) or (100760081) or (100767061) or (100759210) or (100767929) or (100764101) or (100773005).
- proton + NADH(2-) + methylglyoxal -> NAD(1-) + (R)-lactaldehyde in the cytosol. D-Lactaldehyde:NAD+ 1-oxidoreductase (EC 1.1.1.78, 1.1.1.79), encoded by 100751272.
- NAD(1-) + H2O + (R)-lactaldehyde -> 2 proton + NADH(2-) + (R)-lactate in the cytosol. lactaldehyde dehydrogenase (EC 1.2.1.23, 1.2.1.3), encoded by (100756470) or (100768227) or (100755596) or (100757658) or (100757371) or (100756509) or (100758951) or (100763332) or (100772304).
- proton + NADH(2-) + (R)-lactaldehyde -> NAD(1-) + (R)-propane-1,2-diol in the cytosol. Propane-1,2-diol:NAD+ 1-oxidoreductase, encoded by 100751272.
- NAD(1-) + (S)-propane-1,2-diol -> proton + NADH(2-) + (S)-lactaldehyde in the cytosol. alcohol dehydrogenase (L-1,2-propanediol), encoded by (100767633) or (100756617) or (100760081) or (100767061) or (100759210) or (100767929) or (100764101) or (100773005).
- NAD(1-) + (S)-lactaldehyde -> proton + NADH(2-) + methylglyoxal in the cytosol. alcohol dehydrogenase (L-lactaldehyde) (EC 1.1.1.21, 1.1.1.6, 1.1.1.78), encoded by (100767633) or (100756617) or (100760081) or (100767061) or (100759210) or (100767929) or (100764101) or (100773005).
- proton + NADPH(-4) + methylglyoxal -> NADP(-3) + hydroxyacetone in the cytosol. aldose reductase (methylglyoxal) (EC 1.1.1, 1.1.1.-), encoded by (100751755) or (100751272) or (100689106).
- proton + NADPH(-4) + hydroxyacetone -> NADP(-3) + (S)-propane-1,2-diol in the cytosol. aldose reductase (acetol), encoded by (100751755) or (100751272) or (100689106).
- NADP(-3) + (S)-malate(2-) -> NADPH(-4) + CO2 + pyruvate in the cytosol. malic enzyme (NADP) (EC 1.1.1.40), encoded by 100767908.
- proton + NADPH(-4) + (R)-lactaldehyde -> NADP(-3) + (R)-propane-1,2-diol in the cytosol. Propane-1,2-diol:NADP+ 1-oxidoreductase (EC 1.1.1), encoded by (100689106) or (100757262) or (100689318) or (100751272).
- Reduced glutathione + methylglyoxal -> (R)-S-lactoylglutathionate(1-) in the cytosol. lactoylglutathione lyase (EC 4.4.1.5), encoded by 100764266.
- H2O + (R)-S-lactoylglutathionate(1-) -> proton + (R)-lactate + Reduced glutathione in the cytosol. hydroxyacylglutathione hydrolase (EC 3.1.2.6), encoded by (100765715) or (100772931).
- NAD(1-) + Reduced glutathione + (R)-lactaldehyde <-> proton + NADH(2-) + (R)-S-lactoylglutathionate(1-) in the cytosol. D-Lactaldehyde:NAD+ oxidoreductase (glutathione-formylating), encoded by 100767929.
- NAD(1-) + H2O + (S)-lactaldehyde -> 2 proton + NADH(2-) + (S)-lactate in the cytosol. lactaldehyde dehydrogenase (EC 1.2.1.22), encoded by (100756470) or (100768227) or (100755596) or (100757658) or (100757371) or (100756509) or (100758951) or (100763332) or (100772304).